Path2Models BMID000000140277: Phenylalanine, tyrosine and tryptophan biosynthesis
Organism: Streptomyces violaceusniger Tu 4113
29 reactions and 49 genes.
The model assigns no subsystems; reactions are grouped by the KEGG pathway of their KEGG reaction, so a group may be only a fragment of its pathway. Arrows are two-way because the pipeline did not curate directions.

1. L-serine hydro-lyase [adding 1-C-(indol-3-yl)glycerol 3-phosphate; L-tryptophan and glyceraldehyde-3-phosphate-forming], EC 4.2.1.20
   H2O + D-glyceraldehyde 3-phosphate + L-tryptophan zwitterion <=> L-serine + (1S,2R)-1-C-(indol-3-yl)glycerol 3-phosphate(2-)  (intracellular)
   Genes: Strvi_7108 or Strvi_7109 or MetaCyc_GHK6_6911_MONOMER
   KEGG R02722

2. (1S,2R)-1-C-(indol-3-yl)glycerol 3-phosphate D-glyceraldehyde-3-phosphate-lyase, EC 4.1.2.8, 4.2.1.20
   indole + D-glyceraldehyde 3-phosphate <=> (1S,2R)-1-C-(indol-3-yl)glycerol 3-phosphate(2-)  (intracellular)
   Genes: Strvi_7108 or MetaCyc_GHK6_6910_MONOMER or MetaCyc_GHK6_6911_MONOMER
   KEGG R02340

3. 1-(2-Carboxyphenylamino)-1-deoxy-D-ribulose-5-phosphate carboxy-lyase(cyclizing), EC 4.1.1.48
   H(+) + 1-(2-carboxylatophenylamino)-1-deoxy-D-ribulose 5-phosphate(3-) <=> CO(2) + H2O + (1S,2R)-1-C-(indol-3-yl)glycerol 3-phosphate(2-)  (intracellular)
   Genes: Strvi_7111 or MetaCyc_GHK6_6913_MONOMER
   KEGG R03508

4. prephenate hydro-lyase (decarboxylating; phenylpyruvate-forming), EC 1.3.1.12, 4.2.1.51, 4.2.1.91
   H(+) + prephenate <=> CO(2) + H2O + keto-phenylpyruvate  (intracellular)
   Genes: Strvi_2438 or Strvi_9153 or MetaCyc_GHK6_8984_MONOMER
   KEGG R01373

5. L-arogenate hydro-lyase (decarboxylating; L-phenylalanine-forming), EC 4.2.1.51, 4.2.1.91
   H(+) + L-arogenate(1-) <=> CO(2) + H2O + L-phenylalanine  (intracellular)
   Genes: Strvi_2438 or Strvi_9153
   KEGG R00691

6. Prephenate:NAD+ oxidoreductase(decarboxylating), EC 1.3.1.12, 1.3.1.43, 1.3.1.52
   prephenate + NAD(+) <=> NADH(2-) + CO(2) + 3-(4-hydroxyphenyl)pyruvate  (intracellular)
   Genes: Strvi_6849 or Strvi_8791 or MetaCyc_GHK6_6647_MONOMER or MetaCyc_GHK6_8612_MONOMER
   KEGG R01728

7. L-tyrosine:2-oxoglutarate aminotransferase, EC 2.6.1.1, 2.6.1.5, 2.6.1.57, 2.6.1.9
   2-oxoglutarate + L-tyrosine zwitterion <=> 3-(4-hydroxyphenyl)pyruvate + L-glutamate  (intracellular)
   Genes: Strvi_5135 or Strvi_6945 or Strvi_7134 or Strvi_9177 or MetaCyc_GHK6_8611_MONOMER
   KEGG R00734

8. Prephenate:NADP+ oxidoreductase(decarboxylating), EC 1.3.1.13, 1.3.1.43
   CO(2) + 3-(4-hydroxyphenyl)pyruvate + NADPH <=> NADP(+) + prephenate  (intracellular)
   Genes: Strvi_6849 or Strvi_8791 or MetaCyc_GHK6_6647_MONOMER or MetaCyc_GHK6_8612_MONOMER
   KEGG R01730

9. Shikimate:NADP+ 3-oxidoreductase, EC 1.1.1.25, 1.1.1.282
   H(+) + NADPH + 3-Dehydroshikimate <=> NADP(+) + shikimate  (intracellular)
   Genes: Strvi_3053 or MetaCyc_GHK6_2847_MONOMER
   KEGG R02413

10. Shikimate:pyrroloquinoline-quinone 3-oxidoreductase, EC 1.1.5.8, 1.1.99.25
   3-Dehydroshikimate + pyrroloquinoline quinol(3-) <=> pyrroloquinoline quinone + shikimate  (intracellular)
   Genes: Strvi_3053
   KEGG R02415

11. shikimate:NAD+ 3-oxidoreductase, EC 1.1.1.-, 1.1.1.25, 1.1.1.282
   H(+) + NADH(2-) + 3-Dehydroshikimate <=> shikimate + NAD(+)  (intracellular)
   Genes: Strvi_3053
   KEGG R06847

12. L-phenylalanine:NAD+ oxidoreductase (deaminating), EC 1.4.1.20, 1.4.1.9
   H2O + NAD(+) + L-phenylalanine <=> H(+) + NADH(2-) + NH4(+) + keto-phenylpyruvate  (intracellular)
   Genes: Strvi_5135 or Strvi_6945 or Strvi_7134 or Strvi_9177
   KEGG R00688

13. chorismate pyruvate-lyase (amino-accepting; anthranilate-forming), EC 4.1.3.27
   H(+) + anthranilate + H2O + pyruvate <=> NH4(+) + chorismate(2-)  (intracellular)
   Genes: Strvi_7115
   KEGG R00985

14. 5-O-(1-Carboxyvinyl)-3-phosphoshikimate phosphate-lyase (chorismate-forming), EC 4.2.3.5
   chorismate(2-) + phosphate <=> 5-O-(1-carboxylatovinyl)-3-phosphonatoshikimate  (intracellular)
   Genes: Strvi_3054 or MetaCyc_GHK6_2848_MONOMER
   KEGG R01714

15. Phosphoenolpyruvate:3-phosphoshikimate 5-O-(1-carboxyvinyl)-transferase, EC 2.5.1.19
   3-phosphoshikimate + phosphoenolpyruvate <=> 5-O-(1-carboxylatovinyl)-3-phosphonatoshikimate + phosphate  (intracellular)
   Genes: Strvi_1532 or MetaCyc_GHK6_1308_MONOMER
   KEGG R03460

16. Chorismate pyruvate-lyase (amino-accepting), EC 4.1.3.27
   H(+) + anthranilate + pyruvate + L-glutamate <=> chorismate(2-) + L-glutamine zwitterion  (intracellular)
   Genes: Strvi_7115 or MetaCyc_GHK6_23_MONOMER or MetaCyc_GHK6_6917_MONOMER
   KEGG R00986

17. Chorismate pyruvatemutase, EC 5.4.99.5
   chorismate(2-) <=> prephenate  (intracellular)
   Genes: Strvi_5757 or Strvi_6850 or Strvi_7093 or Strvi_8678 or MetaCyc_GHK6_5553_MONOMER or MetaCyc_GHK6_6648_MONOMER or MetaCyc_GHK6_6895_MONOMER or MetaCyc_GHK6_8499_MONOMER
   KEGG R01715

18. L-Phenylalanine:oxygen oxidoreductase (deaminating), EC 1.4.3.2
   H2O + dioxygen + L-phenylalanine <=> NH4(+) + keto-phenylpyruvate + hydrogen peroxide  (intracellular)
   Genes: Strvi_5135 or Strvi_6945 or Strvi_7134 or Strvi_9177
   KEGG R00689

19. L-Tyrosine:oxygen oxidoreductase (deaminating), EC 1.4.3.2
   H(+) + H2O + dioxygen + L-tyrosine zwitterion <=> H(+) + NH4(+) + 3-(4-hydroxyphenyl)pyruvate + hydrogen peroxide  (intracellular)
   Genes: Strvi_5135 or Strvi_6945 or Strvi_7134 or Strvi_9177
   KEGG R00729

20. L-tyrosine:pyruvate aminotransferase, EC 2.6.1.58
   pyruvate + L-tyrosine zwitterion <=> 3-(4-hydroxyphenyl)pyruvate + L-alanine zwitterion  (intracellular)
   Genes: Strvi_5135 or Strvi_6945 or Strvi_7134 or Strvi_9177
   KEGG R09254

21. L-phenylalanine:pyruvate aminotransferase, EC 2.6.1.58
   pyruvate + L-phenylalanine <=> keto-phenylpyruvate + L-alanine zwitterion  (intracellular)
   Genes: Strvi_5135 or Strvi_6945 or Strvi_7134 or Strvi_9177
   KEGG R00692

22. L-Phenylalanine:2-oxoglutarate aminotransferase, EC 2.6.1.1, 2.6.1.24, 2.6.1.42, 2.6.1.5, 2.6.1.57, 2.6.1.58, 2.6.1.60, 2.6.1.7, 2.6.1.9
   2-oxoglutarate + L-phenylalanine <=> keto-phenylpyruvate + L-glutamate  (intracellular)
   Genes: Strvi_5135 or Strvi_6945 or Strvi_7134 or Strvi_9177
   KEGG R00694

23. ATP:shikimate 3-phosphotransferase, EC 2.7.1.71
   H(+) + 3-phosphoshikimate + ADP <=> ATP + shikimate  (intracellular)
   Genes: MetaCyc_GHK6_2849_MONOMER
   KEGG R02412

24. L-serine hydro-lyase (adding indole; L-tryptophan-forming), EC 4.2.1.122, 4.2.1.20
   H2O + L-tryptophan zwitterion <=> indole + L-serine  (intracellular)
   Genes: Strvi_7109 or Strvi_7108 or MetaCyc_GHK6_6911_MONOMER
   KEGG R00674

25. Phosphoenolpyruvate:D-erythrose-4-phosphate C-(1-carboxyvinyl)transferase (phosphate hydrolysing, 2-carboxy-2-oxoethyl-forming), EC 2.5.1.54, 4.1.2.15
   H2O + D-erythrose 4-phosphate(2-) + phosphoenolpyruvate <=> 7-phospho-2-dehydro-3-deoxy-D-arabino-heptonate + phosphate  (intracellular)
   Genes: Strvi_7200 or MetaCyc_GHK6_7002_MONOMER
   KEGG R01826

26. 2-Dehydro-3-deoxy-D-arabino-heptonate 7-phosphate phosphate-lyase (cyclyzing), EC 4.2.3.4, 4.6.1.3
   (-)-3-dehydroquinate + phosphate <=> 7-phospho-2-dehydro-3-deoxy-D-arabino-heptonate  (intracellular)
   Genes: Strvi_3056 or MetaCyc_GHK6_2634_MONOMER or MetaCyc_GHK6_2850_MONOMER or MetaCyc_GHK6_5158_MONOMER or MetaCyc_GHK6_5675_MONOMER
   KEGG R03083

27. N-(5-Phospho-D-ribosyl)anthranilate:pyrophosphate phosphoribosyl-transferase, EC 2.4.2.18
   anthranilate + 5-phosphoribosyl diphosphate <=> diphosphate(3-) + N-(5-phosphonato-beta-D-ribosyl)anthranilate  (intracellular)
   Genes: Strvi_7226 or MetaCyc_GHK6_7028_MONOMER
   KEGG R01073

28. N-(5-Phospho-beta-D-ribosyl)anthranilate ketol-isomerase, EC 5.3.1.24
   N-(5-phosphonato-beta-D-ribosyl)anthranilate <=> 1-(2-carboxylatophenylamino)-1-deoxy-D-ribulose 5-phosphate(3-)  (intracellular)
   Genes: Strvi_7129 or MetaCyc_GHK6_6913_MONOMER
   KEGG R03509

29. 3-Dehydroquinate hydro-lyase, EC 4.2.1.10
   H2O + 3-Dehydroshikimate <=> (-)-3-dehydroquinate  (intracellular)
   Genes: Strvi_3859 or MetaCyc_GHK6_3653_MONOMER or MetaCyc_GHK6_5160_MONOMER
   KEGG R03084

Genes: Strvi_7108, Strvi_7109, MetaCyc_GHK6_6911_MONOMER, Strvi_5135, Strvi_6945, Strvi_7134, Strvi_9177, MetaCyc_GHK6_8611_MONOMER, Strvi_7200, MetaCyc_GHK6_7002_MONOMER, Strvi_3054, MetaCyc_GHK6_2848_MONOMER, MetaCyc_GHK6_6910_MONOMER, Strvi_7111, MetaCyc_GHK6_6913_MONOMER, Strvi_7129, Strvi_7226, MetaCyc_GHK6_7028_MONOMER, Strvi_7115, MetaCyc_GHK6_23_MONOMER, MetaCyc_GHK6_6917_MONOMER, Strvi_5757, Strvi_6850, Strvi_7093, Strvi_8678, MetaCyc_GHK6_5553_MONOMER, MetaCyc_GHK6_6648_MONOMER, MetaCyc_GHK6_6895_MONOMER, MetaCyc_GHK6_8499_MONOMER, Strvi_2438, Strvi_9153, MetaCyc_GHK6_8984_MONOMER, Strvi_6849, Strvi_8791, MetaCyc_GHK6_6647_MONOMER, MetaCyc_GHK6_8612_MONOMER, Strvi_1532, MetaCyc_GHK6_1308_MONOMER, Strvi_3053, MetaCyc_GHK6_2847_MONOMER, Strvi_3859, MetaCyc_GHK6_3653_MONOMER, MetaCyc_GHK6_5160_MONOMER, Strvi_3056, MetaCyc_GHK6_2634_MONOMER, MetaCyc_GHK6_2850_MONOMER, MetaCyc_GHK6_5158_MONOMER, MetaCyc_GHK6_5675_MONOMER, MetaCyc_GHK6_2849_MONOMER